MetaCyc:assimilatory sulfate reduction II in an organism or community that the file does not name
Subsystem of Model Exported from COBRA Toolbox (emilpaulitz/PCM), a genome-scale metabolic model of an organism or community that the file does not name. It holds 7 reactions and 7 genes.

- 2 Glutathione + Adenosine 5-phosphosulfate → Adenosine 5-monophosphate + 2 H+, proton + Sulfite + Glutathione disulfide in the chloroplast. APS reductase (EC 1.8.4.9), encoded by ATTul_0_1G55190.
- Adenosine 5-triphosphate + H+, proton + Sulfate → Diphosphate, Pyrophosphate + Adenosine 5-phosphosulfate in the chloroplast. ATP sulfurylase (EC 2.7.7.4), encoded by ATTul_0_3G31980.
- 2 Glutathione + Adenosine 5-phosphosulfate → Adenosine 5-monophosphate + 2 H+, proton + Sulfite + Glutathione disulfide in the chloroplast. APS reductase (EC 1.8.4.9), encoded by ATTul_0_4G14450.
- Adenosine 5-triphosphate + H+, proton + Sulfate → Diphosphate, Pyrophosphate + Adenosine 5-phosphosulfate in the chloroplast. ATP sulfurylase (EC 2.7.7.4), encoded by ATTul_0_4G22260.
- 2 Glutathione + Adenosine 5-phosphosulfate → Adenosine 5-monophosphate + 2 H+, proton + Sulfite + Glutathione disulfide in the chloroplast. APS reductase (EC 1.8.4.9), encoded by ATTul_0_4G29510.
- Adenosine 5-triphosphate + H+, proton + Sulfate → Diphosphate, Pyrophosphate + Adenosine 5-phosphosulfate in the chloroplast. ATP sulfurylase (EC 2.7.7.4), encoded by ATTul_0_5G42660.
- 7 H+, proton + Sulfite + 6 Reduced ferredoxin → 3 H2O, water + 6 Oxidized ferredoxin + Hydrosulfide in the chloroplast. SO3 reductase (EC 1.8.7.1), encoded by ATTul_0_5G13360.

Genes: ATTul_0_1G55190, ATTul_0_4G14450, ATTul_0_4G29510, ATTul_0_3G31980, ATTul_0_4G22260, ATTul_0_5G42660, ATTul_0_5G13360